1965572.0 (lanl/friendlyNets): Purine metabolism
Organism: Pseudoflavonifractor sp. An176
57 reactions and 34 genes.
The model file names no subsystems; reactions are grouped by the subsystem or pathway that their identifiers have in BiGG, VMH, KEGG or MetaCyc, so a group may be only a fragment of its pathway.

reaction | equation | compartment | EC | gene rule | PMID
rxn01962_c0: XTP pyrophosphohydrolase | XTP + H2O -> XMP + PPi + 2 H+ | cytosol | 3.6.1.-, 3.6.1.19, 3.6.1.66 | WP_087229710.1 | -
rxn00917_c0: Xanthosine-5'-phosphate:L-glutamine amido-ligase (AMP-forming) | H2O + ATP + L-Glutamine + XMP -> PPi + AMP + L-Glutamate + 3 H+ + GMP | cytosol | 6.3.5.2 | WP_087228856.1 or WP_087228856.1 | -
rxn00913_c0: Guanosine 5'-monophosphate phosphohydrolase | GMP + H2O -> Guanosine + Phosphate | cytosol | 3.1.3.5 | WP_242954945.1 or WP_087230245.1 | -
rxn01548_c0: guanosine:phosphate alpha-D-ribosyltransferase | Phosphate + Guanosine <-> Guanine + Ribose 1-phosphate | cytosol | 2.4.2.1, 2.4.2.15 | WP_087234423.1 | -
rxn00915_c0: GMP:diphosphate 5-phospho-alpha-D-ribosyltransferase | PRPP + Guanine -> PPi + H+ + GMP | cytosol | 2.4.2.22, 2.4.2.7, 2.4.2.8 | WP_087232071.1 | -
rxn00239_c0: ATP:GMP phosphotransferase | ATP + H+ + GMP <-> ADP + GDP | cytosol | 2.7.4.8 | WP_087234084.1 | -
rxn01446_c0: Deoxyguanosine:orthophosphate ribosyltransferase | Phosphate + Deoxyguanosine <-> Guanine + deoxyribose-1-phosphate | cytosol | 2.4.2.1, 2.4.2.4 | WP_087234423.1 | -
rxn01859_c0: Deoxyadenosine:orthophosphate ribosyltransferase | Deoxyadenosine + Phosphate <-> deoxyribose-1-phosphate + Adenine | cytosol | 2.4.2.1 | WP_087234423.1 | -
rxn01138_c0: Adenosine:phosphate alpha-D-ribosyltransferase | Phosphate + Adenosine <-> Adenine + Ribose 1-phosphate | cytosol | 2.4.2.1 | WP_087234423.1 | -
rxn00131_c0: AMP phosphoribohydrolase | ribose-5-phosphate + Adenine -> H2O + AMP | cytosol | 3.2.2.4 | - | -
rxn01358_c0: inosine:phosphate alpha-D-ribosyltransferase | Phosphate + Inosine <-> Ribose 1-phosphate + HYXN | cytosol | 2.4.2.1, 2.4.2.15 | WP_087234423.1 | -
rxn00836_c0: IMP:diphosphate phospho-D-ribosyltransferase | PRPP + HYXN -> PPi + H+ + IMP | cytosol | 2.4.2.8 | WP_087232071.1 | -
rxn00838_c0: IMP:L-aspartate ligase (GDP-forming) | GTP + L-Aspartate + IMP -> Phosphate + GDP + 2 H+ + Adenylosuccinate | cytosol | 6.3.4.4 | WP_087229618.1 | -
rxn00800_c0: N6-(1,2-dicarboxyethyl)AMP AMP-lyase (fumarate-forming) | Adenylosuccinate <-> Fumarate + AMP | cytosol | 4.3.2.2 | WP_087229853.1 or WP_087229853.1 | -
rxn03136_c0: 1-(5'-Phosphoribosyl)-5-amino-4-(N-succinocarboxamide)-imidazole AMP-lyase | SAICAR <-> H+ + Fumarate + AICAR | cytosol | 4.3.2.2 | WP_087229853.1 | -
rxn03137_c0: 10-Formyltetrahydrofolate:5'-phosphoribosyl-5-amino-4-imidazolecarboxamide formyltransferase | 10-Formyltetrahydrofolate + AICAR <-> Tetrahydrofolate + FAICAR | cytosol | 2.1.2.3 | WP_087229654.1 | -
rxn03004_c0: 10-Formyltetrahydrofolate:5'-phosphoribosylglycinamide formyltransferase | 10-Formyltetrahydrofolate + GAR <-> H+ + Tetrahydrofolate + N-Formyl-GAR | cytosol | 2.1.2.2 | WP_087229661.1 | -
rxn03084_c0: 5'-Phosphoribosylformylglycinamide:L-glutamine amido-ligase (ADP-forming) | H2O + ATP + L-Glutamine + N-Formyl-GAR -> ADP + Phosphate + L-Glutamate + H+ + 5'-Phosphoribosylformylglycinamidine | cytosol | 6.3.5.3 | WP_087230588.1 and WP_087230588.1 | -
rxn02937_c0: 2-(Formamido)-N1-(5-phosphoribosyl)acetamidine cyclo-ligase (ADP-forming) | 5'-Phosphoribosylformylglycinamidine + ATP -> AIR + ADP + Phosphate + H+ | cytosol | 6.3.3.1 | WP_087229664.1 | -
rxn00832_c0: IMP 1,2-hydrolase (decyclizing) | H2O + IMP <-> FAICAR | cytosol | 2.1.2.3, 3.5.4.10 | WP_087229657.1 | -
rxn00831_c0: Inosine 5'-monophosphate phosphohydrolase | H2O + IMP -> Phosphate + Inosine | cytosol | 3.1.3.5, 3.1.3.99 | WP_242954945.1 or WP_087230245.1 | -
rxn00834_c0: IMP:NAD+ oxidoreductase | H2O + NAD + IMP <-> NADH + H+ + XMP | cytosol | 1.1.1.205 | WP_087231288.1 | -
rxn01961_c0: Xanthosine 5'-phosphate phosphohydrolase | H2O + XMP -> Xanthosine + Phosphate | cytosol | 3.1.3.5 | WP_242954945.1 or WP_087230245.1 | -
rxn01649_c0: Xanthosine:orthophosphate ribosyltransferase | Phosphate + Xanthosine <-> XAN + Ribose 1-phosphate | cytosol | 2.4.2.-, 2.4.2.1 | WP_087234423.1 | -
rxn01297_c0: hypoxanthine:NAD+ oxidoreductase | H2O + NAD + HYXN <-> XAN + NADH + H+ | cytosol | 1.17.1.4 | WP_087230170.1 | -
rxn01522_c0: xanthine:NAD+ oxidoreductase | H2O + NAD + XAN -> Urate + NADH + H+ | cytosol | 1.1.1.204, 1.17.1.4 | WP_087230170.1 | -
rxn01544_c0: XMP:pyrophosphate phosphoribosyltransferase | PRPP + XAN -> PPi + H+ + XMP | cytosol | 2.4.2.22, 2.4.2.8 | WP_087232336.1 | -
rxn01985_c0: Deoxyinosine:orthophosphate ribosyltransferase | Deoxyinosine + Phosphate <-> HYXN + deoxyribose-1-phosphate | cytosol | 2.4.2.1, 2.4.2.4 | WP_087234423.1 | -
rxn00242_c0: guanosine-3',5'-bis(diphosphate) 3'-diphosphohydrolase | Guanosine 3',5'-bis(diphosphate) + H2O -> GDP + PPi | cytosol | 3.1.7.2 | WP_087230459.1 | -
rxn00514_c0: Inosine 5'-triphosphate pyrophosphohydrolase | ITP + H2O -> PPi + 2 H+ + IMP | cytosol | 3.6.1.-, 3.6.1.19, 3.6.1.8 | WP_087229710.1 | -
rxn00097_c0: ATP:AMP phosphotransferase | ATP + AMP + H+ <-> 2 ADP | cytosol | 2.7.4.3 | WP_087230746.1 | -
rxn05234_c0: 2'-Deoxyguanosine 5'-triphosphate:oxydized-thioredoxin 2'-oxidoreductase | GTP + trdrd -> H2O + dGTP + trdox | cytosol | 1.17.4.2 | WP_087234501.1 or WP_242954927.1 | -
rxn01354_c0: dGTP:pyruvate 2-O-phosphotransferase | dGTP + Pyruvate <-> dGDP + Phosphoenolpyruvate + H+ | cytosol | 2.7.1.40 | WP_204210531.1 | -
rxn00840_c0: dATP:pyruvate 2-O-phosphotransferase | Pyruvate + dATP <-> Phosphoenolpyruvate + H+ + dADP | cytosol | 2.7.1.40 | WP_204210531.1 | -
rxn01127_c0: ATP:dAMP phosphotransferase | dAMP + ATP + H+ <-> ADP + dADP | cytosol | 2.7.4.11, 2.7.4.3 | WP_087230746.1 | -
rxn01509_c0: ATP:(d)GMP phosphotransferase | ATP + H+ + dGMP <-> ADP + dGDP | cytosol | 2.7.4.12, 2.7.4.8 | WP_087234084.1 | -
rxn01351_c0: 2'-Deoxyguanosine 5'-triphosphate diphosphohydrolase | H2O + dGTP -> PPi + 2 H+ + dGMP | cytosol | 3.6.1.-, 3.6.1.19 | WP_087234417.1 | -
rxn01445_c0: 2'-Deoxyguanosine 5'-monophosphate phosphohydrolase | dGMP + H2O -> Deoxyguanosine + Phosphate | cytosol | 3.1.3.5 | WP_242954945.1 or WP_087230245.1 | -
rxn00790_c0: 5-phosphoribosylamine:diphosphate phospho-alpha-D-ribosyltransferase (glutamate-amidating) | H2O + L-Glutamine + PRPP -> 5-Phosphoribosylamine + PPi + L-Glutamate + H+ | cytosol | 2.4.2.14 | WP_087229098.1 or WP_087229667.1 | -
rxn02895_c0: 5-Phospho-D-ribosylamine:glycine ligase (ADP-forming) | ATP + Glycine + 5-Phosphoribosylamine -> ADP + Phosphate + H+ + GAR | cytosol | 6.3.4.13 | WP_087229651.1 | -
rxn00132_c0: Adenosine 5'-monophosphate phosphohydrolase | H2O + AMP -> Adenosine + Phosphate | cytosol | 3.1.3.5 | WP_242954945.1 | -
rxn05115_c0: 5-carboxyamino-1-(5-phospho-D-ribosyl)imidazole carboxymutase | 5-phosphoribosyl-5-carboxyaminoimidazole <-> 5'-Phosphoribosyl-4-carboxy-5-aminoimidazole | cytosol | 5.4.99.18 | WP_087229673.1 | -
rxn03147_c0: 1-(5-Phosphoribosyl)-5-amino-4-carboxyimidazole:L-aspartate ligase (ADP-forming) | 5'-Phosphoribosyl-4-carboxy-5-aminoimidazole + ATP + L-Aspartate -> SAICAR + ADP + Phosphate + H+ | cytosol | 6.3.2.6 | WP_087229670.1 | -
rxn00775_c0: ADPribose ribophosphohydrolase | ADPribose + H2O -> AMP + 2 H+ + ribose-5-phosphate | cytosol | 3.6.1.-, 3.6.1.13, 3.6.1.21 | WP_087233298.1 | -
rxn00304_c0: GTP:pyruvate 2-O-phosphotransferase | Pyruvate + GTP -> GDP + Phosphoenolpyruvate + H+ | cytosol | 2.7.1.40 | WP_204210531.1 | -
rxn00303_c0: ATP:GTP 3'-diphosphotransferase | ATP + GTP -> Guanosine 5'-triphosphate,3'-diphosphate + AMP + 2 H+ | cytosol | 2.7.6.5 | WP_087230459.1 | -
rxn00065_c0: ATP diphosphate-lyase (cyclizing; 3',5'-cyclic-AMP-forming) | ATP -> cAMP + PPi + H+ | cytosol | 4.6.1.1 | WP_143482374.1 | -
rxn00241_c0: GTP phosphohydrolase (vesicle-releasing) | H2O + GTP -> Phosphate + GDP + H+ | cytosol | 3.6.1.15, 3.6.1.5, 3.6.5.1 | WP_087234066.1 | -
rxn01507_c0: 2'-Deoxyadenosine 5'-monophosphate phosphohydrolase | H2O + dAMP -> Phosphate + Deoxyadenosine | cytosol | 3.1.3.5 | WP_242954945.1 or WP_087230245.1 | -
rxn00301_c0: GTP diphosphohydrolase (diphosphate-forming) | H2O + GTP -> PPi + 2 H+ + GMP | cytosol | 3.6.1.19, 3.6.1.8 | WP_087234417.1 | -
rxn05233_c0: 2'-Deoxyguanosine 5'-diphosphate:oxidized-thioredoxin 2'-oxidoreductase | GDP + trdrd -> H2O + dGDP + trdox | cytosol | 1.17.4.1 | WP_275532466.1 or WP_087233808.1 | -
rxn00114_c0: ATP:carbamate phosphotransferase | ATP + CO2 + NH3 <-> ADP + 2 H+ + Carbamoylphosphate | cytosol | 2.7.2.2 | WP_087234410.1 | -
rxn00063_c0: ATP diphosphohydrolase (diphosphate-forming) | H2O + ATP -> PPi + AMP + 2 H+ | cytosol | 3.6.1.8 | WP_087234417.1 | -
rxn02518_c0: 2'-Deoxyinosine-5'-triphosphate pyrophosphohydrolase | dITP + H2O -> dIMP + PPi + 2 H+ | cytosol | 3.6.1.-, 3.6.1.19 | WP_087229710.1 | -
rxn05232_c0: 2'-Deoxyadenosine 5'-triphosphate:oxydized-thioredoxin 2'-oxidoreductase | ATP + trdrd -> H2O + dATP + trdox | cytosol | 1.17.4.2 | WP_087234501.1 or WP_242954927.1 | -
rxn04457_c0: rxn04457 | 5-Hydroxy-2-oxo-4-ureido-2,5-dihydro-1H-imidazole-5-carboxylate -> (R)-Allantoin + CO2 | cytosol | - | - | -
rxn00237_c0: ATP:GDP phosphotransferase | ATP + GDP -> ADP + GTP | cytosol | 2.7.4.6 | - | -